Glycolysis / Gluconeogenesis in Escherichia coli str. K-12 substr. MG1655
Subsystem of m9-EX_ac_e3.33-deletion_CraContext_Model (extrevaro/e-merlin), a genome-scale metabolic model of Escherichia coli str. K-12 substr. MG1655. It holds 16 reactions and 25 genes.
The model file names no subsystems; reactions are grouped by the subsystem or pathway that their identifiers have in BiGG, VMH, KEGG or MetaCyc, so a group may be only a fragment of its pathway.

1. Enolase, EC 4.2.1.11
   D-Glycerate 2-phosphate <-> H2O + Phosphoenolpyruvate  (cytosol)
   Genes: eno

2. Pyruvate kinase, EC 2.7.1.40
   ADP C10H12N5O10P2 + H+ + Phosphoenolpyruvate -> ATP C10H12N5O13P3 + Pyruvate  (cytosol)
   Genes: pykF or pykA

3. Glucose-1-phosphatase, EC 3.1.3.10
   D-Glucose 1-phosphate + H2O -> D-Glucose + Phosphate  (periplasm)
   Genes: agp

4. Glycogen debranching enzyme (bglycogen -> glycogen), EC 2.4.1.18
   Branching glycogen -> Glycogen C6H10O5  (cytosol)
   Genes: glgX

5. Glucose-1-phosphate adenylyltransferase, EC 2.7.7.27
   ATP C10H12N5O13P3 + D-Glucose 1-phosphate + H+ -> ADPglucose C16H23N5O15P2 + Diphosphate  (cytosol)
   Genes: glgC

6. Glycogen synthase (ADPGlc), EC 2.4.1.21
   ADPglucose C16H23N5O15P2 -> ADP C10H12N5O10P2 + Glycogen C6H10O5 + H+  (cytosol)
   Genes: glgA

7. Hexokinase (D-glucose:ATP), EC 2.7.1.1, 2.7.1.2
   ATP C10H12N5O13P3 + D-Glucose -> ADP C10H12N5O10P2 + D-Glucose 6-phosphate + H+  (cytosol)
   Genes: glk

8. Glucose-6-phosphate isomerase, EC 5.3.1.9
   D-Glucose 6-phosphate <-> D-Fructose 6-phosphate  (cytosol)
   Genes: pgi

9. Fructose 6-phosphate aldolase, EC 4.1.2
   D-Fructose 6-phosphate <-> Dihydroxyacetone + Glyceraldehyde 3-phosphate  (cytosol)
   Genes: fsaA or fsaB

10. Fructose-bisphosphate aldolase, EC 4.1.2.13
   D-Fructose 1,6-bisphosphate <-> Dihydroxyacetone phosphate + Glyceraldehyde 3-phosphate  (cytosol)
   Genes: ydjI or fbaB or fbaA

11. Triose-phosphate isomerase, EC 5.3.1.1
   Dihydroxyacetone phosphate <-> Glyceraldehyde 3-phosphate  (cytosol)
   Genes: tpiA

12. Glyceraldehyde-3-phosphate dehydrogenase, EC 1.2.1.12, 1.2.1.59
   Glyceraldehyde 3-phosphate + Nicotinamide adenine dinucleotide + Phosphate <-> 3-Phospho-D-glyceroyl phosphate + H+ + Nicotinamide adenine dinucleotide - reduced  (cytosol)
   Genes: gapA

13. Phosphoglycerate kinase, EC 2.7.2.3
   3-Phospho-D-glycerate + ATP C10H12N5O13P3 <-> 3-Phospho-D-glyceroyl phosphate + ADP C10H12N5O10P2  (cytosol)
   Genes: pgk

14. Phosphofructokinase, EC 2.7.1.11
   ATP C10H12N5O13P3 + D-Fructose 6-phosphate -> ADP C10H12N5O10P2 + D-Fructose 1,6-bisphosphate + H+  (cytosol)
   Genes: pfkB or pfkA

15. Fructose-bisphosphatase, EC 3.1.3.11
   D-Fructose 1,6-bisphosphate + H2O -> D-Fructose 6-phosphate + Phosphate  (cytosol)
   Genes: yggF or glpX or fbp

16. Phosphoglycerate mutase, EC 5.4.2.1, 5.4.2.11, 5.4.2.12
   D-Glycerate 2-phosphate <-> 3-Phospho-D-glycerate  (cytosol)
   Genes: gpmA or gpmM or ytjC

Genes: eno, fsaA, fsaB, agp, ydjI, fbaB, fbaA, yggF, glpX, fbp, glgA, glgX, glgC, gapA, glk, pgi, pgk, gpmA, gpmM, ytjC, pfkB, pfkA, pykF, pykA, tpiA